# Metabolic pathways - Streptococcus suis 98HAH33 (serotype 2) (part 3 of 4)
KEGG pathway ssv01100
Organism: Streptococcus suis 98HAH33 (serotype 2) (Prokaryotes > Bacteria > Bacilli > Streptococcus)
Derived from the reference map by orthology, which does not show that the pathway is active here.
Only part of this genome's gene assignments is listed here.

Further reactions
* (Z)-But-2-ene-1,2,3-tricarboxylate <=> (2S,3R)-3-Hydroxybutane-1,2,3-tricarboxylate. (2S,3R)-3-Hydroxybutane-1,2,3-tricarboxylate <=> (Z)-But-2-ene-1,2,3-tricarboxylate + H2O (R04425, EC 4.2.1.99). Catalysed by aconitate hydratase A / 2-methylisocitrate dehydratase: SSU98_1219.
* L-Leucine <=> 4-Methyl-2-oxopentanoate. L-Leucine + 2-Oxoglutarate <=> 4-Methyl-2-oxopentanoate + L-Glutamate (R01090, EC 2.6.1.42). Catalysed by branched-chain amino acid aminotransferase: SSU98_0769.
* Enzyme N6-(dihydrolipoyl)lysine <=> Enzyme N6-(lipoyl)lysine. Enzyme N6-(dihydrolipoyl)lysine + NAD+ <=> Enzyme N6-(lipoyl)lysine + NADH + H+ (R07618, EC 1.8.1.4). Catalysed by dihydrolipoyl dehydrogenase: SSU98_1837.
* D-Fructose 6-phosphate <=> D-Mannose 6-phosphate. D-Mannose 6-phosphate <=> D-Fructose 6-phosphate (R00772, EC 5.3.1.8). Catalysed by mannose-6-phosphate isomerase: SSU98_1617.
* Pyruvate <=> L-Alanine. L-Alanine + 2-Oxoglutarate <=> Pyruvate + L-Glutamate (R00258, EC 2.6.1.2). Catalysed by alanine-synthesizing transaminase: SSU98_0340.
* 2-Dehydropantoate <=> (R)-Pantoate. (R)-Pantoate + NADP+ <=> 2-Dehydropantoate + NADPH + H+ (R02472, EC 1.1.1.169). Catalysed by 2-dehydropantoate 2-reductase: SSU98_1340.
* 5,10-Methylenetetrahydrofolate <=> 5-Methyltetrahydrofolate. 5-Methyltetrahydrofolate + NAD+ <=> 5,10-Methylenetetrahydrofolate + NADH + H+ (R07168, EC 1.5.1.54). Catalysed by methylenetetrahydrofolate reductase (NADH): SSU98_1785.
* 2-Oxo-3-hydroxy-4-phosphobutanoate <=> O-Phospho-4-hydroxy-L-threonine. O-Phospho-4-hydroxy-L-threonine + 2-Oxoglutarate <=> 2-Oxo-3-hydroxy-4-phosphobutanoate + L-Glutamate (R05085, EC 2.6.1.52). Catalysed by phosphoserine aminotransferase: SSU98_0665.
* Thiamin monophosphate <=> Thiamine. Thiamin monophosphate + H2O <=> Thiamine + Orthophosphate (R02135, EC 3.1.3.100). Catalysed by ribosome biogenesis GTPase / thiamine phosphate phosphatase: SSU98_1999.
* Thiamine <=> Thiamin diphosphate. ATP + Thiamine <=> AMP + Thiamin diphosphate (R00619, EC 2.7.6.2). Catalysed by thiamine pyrophosphokinase: SSU98_1997.
* L-Threonine <=> 2-Oxobutanoate. L-Threonine <=> 2-Oxobutanoate + Ammonia (R00996, EC 4.3.1.19). Catalysed by threonine dehydratase: SSU98_1888.
* (Gal)1 (GlcNAc)2 (S)1 <=> (Gal)1 (GlcNAc)1 (S)1. G13074 + H2O <=> G01391 + N-Acetyl-D-glucosamine (R07809, EC 3.2.1.52). Catalysed by hexosaminidase: SSU98_0629, SSU98_0630, SSU98_1921.
* (Gal)1 (GlcNAc)2 (S)2 <=> (Gal)1 (GlcNAc)1 (S)1. G13073 + H2O <=> G01391 + N-Acetyl-D-glucosamine 6-sulfate (R07810, EC 3.2.1.52). Catalysed by hexosaminidase: SSU98_0629, SSU98_0630, SSU98_1921.
* N-Acetyl-D-mannosamine 6-phosphate <=> N-Acetylneuraminate 9-phosphate. N-Acetylneuraminate 9-phosphate + Orthophosphate <=> N-Acetyl-D-mannosamine 6-phosphate + Phosphoenolpyruvate + H2O (R04435, EC 2.5.1.56). Catalysed by N-acetylneuraminate synthase: SSU98_0582.
* Ammonia <=> L-Glutamine. ATP + L-Glutamate + Ammonia <=> ADP + Orthophosphate + L-Glutamine (R00253, EC 6.3.1.2). Catalysed by glutamine synthetase: SSU98_0163.
* O-Phospho-L-homoserine <=> L-Threonine. O-Phospho-L-homoserine + H2O <=> L-Threonine + Orthophosphate (R01466, EC 4.2.3.1). Catalysed by threonine synthase: SSU98_0276.
* D-Galacturonate <=> D-Tagaturonate (R01983, EC 5.3.1.12). Catalysed by glucuronate isomerase: SSU98_1174.
* L-Serine <=> Pyruvate. L-Serine <=> Pyruvate + Ammonia (R00220, EC 4.3.1.17, 4.3.1.19). Catalysed by L-serine dehydratase: SSU98_2169, SSU98_2170; threonine dehydratase: SSU98_1888.
* L-Glutamate + L-Cysteine <=> gamma-L-Glutamyl-L-cysteine. ATP + L-Glutamate + L-Cysteine <=> ADP + Orthophosphate + gamma-L-Glutamyl-L-cysteine (R00894, EC 6.3.2.2). Catalysed by glutamate---cysteine ligase / glutathione synthase: SSU98_1972.
* Decaprenol phosphate + UDP-N-acetyl-D-glucosamine <=> GlcNAc-pyrophosphoryldecaprenol. UDP-N-acetyl-D-glucosamine + Decaprenol phosphate <=> UMP + GlcNAc-pyrophosphoryldecaprenol (R12075, EC 2.7.8.35). Catalysed by UDP-GlcNAc:undecaprenyl-phosphate/decaprenyl-phosphate GlcNAc-1-phosphate transferase: SSU98_1881.
* S-Adenosyl-L-methionine <=> S-Adenosyl-L-homocysteine. S-Adenosyl-L-methionine + DNA cytosine <=> S-Adenosyl-L-homocysteine + 5-Methylcytosine in DNA (R04858, EC 2.1.1.37). Catalysed by DNA (cytosine-5)-methyltransferase 1: SSU98_0993.
* 1D-myo-Inositol 3-phosphate <=> myo-Inositol. 1D-myo-Inositol 3-phosphate + H2O <=> myo-Inositol + Orthophosphate (R01187, EC 3.1.3.25). Catalysed by myo-inositol-1(or 4)-monophosphatase: SSU98_1119.
* Dihydrolipoylprotein <=> Lipoylprotein. Dihydrolipoylprotein + NAD+ <=> Lipoylprotein + NADH + H+ (R03815, EC 1.8.1.4). Catalysed by dihydrolipoyl dehydrogenase: SSU98_1837.
* 1-Acyl-sn-glycerol 3-phosphate <=> Phosphatidate. Phosphatidate + CoA <=> 1-Acyl-sn-glycerol 3-phosphate + Acyl-CoA (R02241, EC 2.3.1.51). Catalysed by 1-acyl-sn-glycerol-3-phosphate acyltransferase: SSU98_0653.
* (S)-1-Pyrroline-5-carboxylate <=> L-Proline. L-Proline + NAD+ <=> (S)-1-Pyrroline-5-carboxylate + NADH + H+ (R01248, EC 1.5.1.2). Catalysed by pyrroline-5-carboxylate reductase: SSU98_0560.
* Phosphatidate <=> CDP-diacylglycerol. CTP + Phosphatidate <=> Diphosphate + CDP-diacylglycerol (R01799, EC 2.7.7.41). Catalysed by phosphatidate cytidylyltransferase: SSU98_1968.
* Dihydrolipoylprotein <=> Enzyme N6-(dihydrolipoyl)lysine. Dihydrolipoylprotein + Lipoyl-carrier protein E2 <=> Glycine cleavage system H + Enzyme N6-(dihydrolipoyl)lysine (R12432, EC 2.3.1.204). Catalysed by lipoyl-[GcvH]:protein N-lipoyltransferase: SSU98_0299.
* L-Arogenate <=> L-Phenylalanine. L-Arogenate <=> L-Phenylalanine + H2O + CO2 (R00691, EC 4.2.1.51). Catalysed by prephenate dehydratase: SSU98_0602.
* gamma-L-Glutamyl-L-cysteine <=> Glutathione. ATP + gamma-L-Glutamyl-L-cysteine + Glycine <=> ADP + Orthophosphate + Glutathione (R00497, EC 6.3.2.3). Catalysed by glutamate---cysteine ligase / glutathione synthase: SSU98_1972.
* UDP-alpha-D-galactose <=> UDP-alpha-D-galactofuranose (R00505, EC 5.4.99.9). Catalysed by UDP-galactopyranose mutase: SSU98_0606.
* D-Ribose 5-phosphate <=> 5-Phospho-alpha-D-ribose 1-diphosphate. ATP + D-Ribose 5-phosphate <=> AMP + 5-Phospho-alpha-D-ribose 1-diphosphate (R01049, EC 2.7.6.1). Catalysed by ribose-phosphate pyrophosphokinase: SSU98_0024, SSU98_1078.
* 2-Oxoadipate <=> Glutaryl-CoA. 2-Oxoadipate + CoA + NAD+ <=> Glutaryl-CoA + CO2 + NADH + H+ (R01933, EC 1.2.1.-). Catalysed by dihydrolipoyl dehydrogenase: SSU98_1837.
* Malonyl-[acyl-carrier protein] + Hexadecanoyl-[acp] <=> 3-Oxostearoyl-[acp]. Hexadecanoyl-[acp] + Malonyl-[acyl-carrier protein] <=> 3-Oxostearoyl-[acp] + Acyl-carrier protein + CO2 (R07762, EC 2.3.1.179). Catalysed by 3-oxoacyl-[acyl-carrier-protein] synthase II: SSU98_1806.
* 3-Oxostearoyl-[acp] <=> (3R)-3-Hydroxyoctadecanoyl-[acyl-carrier protein]. 3-Oxostearoyl-[acp] + NADPH + H+ <=> (3R)-3-Hydroxyoctadecanoyl-[acyl-carrier protein] + NADP+ (R07763, EC 1.1.1.100). Catalysed by 3-oxoacyl-[acyl-carrier protein] reductase: SSU98_1597, SSU98_1807.
* (3R)-3-Hydroxyoctadecanoyl-[acyl-carrier protein] <=> (2E)-Octadecenoyl-[acp]. (3R)-3-Hydroxyoctadecanoyl-[acyl-carrier protein] <=> (2E)-Octadecenoyl-[acp] + H2O (R07764, EC 2.3.1.-, 4.2.1.-). Catalysed by 3-hydroxyacyl-[acyl-carrier-protein] dehydratase: SSU98_1804.
* (2E)-Octadecenoyl-[acp] <=> Octadecanoyl-[acyl-carrier protein]. (2E)-Octadecenoyl-[acp] + NADH + H+ <=> Octadecanoyl-[acyl-carrier protein] + NAD+ (R07765, EC 1.3.1.9). Catalysed by enoyl-[acyl-carrier protein] reductase II: SSU98_1809.
* Octanoic acid <=> [Lipoyl-carrier protein E2]-N6-octanoyl-L-lysine. ATP + Octanoic acid + Lipoyl-carrier protein E2 <=> [Lipoyl-carrier protein E2]-N6-octanoyl-L-lysine + AMP + Diphosphate (R12429, EC 6.3.1.20). Catalysed by lipoate---protein ligase: SSU98_1835.
* Retinol <=> Retinal. Retinol + NAD+ <=> Retinal + NADH + H+ (R02124, EC 1.1.1.1). Catalysed by alcohol dehydrogenase, propanol-preferring: SSU98_0274.
* CoA <=> Acyl-carrier protein. CoA + Apo-[acyl-carrier protein] <=> Adenosine 3',5'-bisphosphate + Acyl-carrier protein (R01625, EC 2.7.8.7). Catalysed by holo-[acyl-carrier protein] synthase: SSU98_1817.
* Propanoyl-CoA <=> Propanoyl phosphate. Propanoyl-CoA + Orthophosphate <=> Propanoyl phosphate + CoA (R00921, EC 2.3.1.8). Catalysed by phosphate acetyltransferase: SSU98_1072.
* L-Glutamate <=> L-Glutamine. L-Glutamine + H2O <=> L-Glutamate + Ammonia (R00256, EC 6.3.5.5). Catalysed by carbamoyl-phosphate synthase large subunit: SSU98_0793; carbamoyl-phosphate synthase small subunit: SSU98_0792.
* L-Glutamate <=> D-Glutamate (R00260, EC 5.1.1.3). Catalysed by glutamate racemase: SSU98_1718.
* Pyridoxine <=> Pyridoxine phosphate. ATP + Pyridoxine <=> ADP + Pyridoxine phosphate (R01909, EC 2.7.1.35). Catalysed by pyridoxine kinase: SSU98_0308, SSU98_1590.
* Glycine <=> L-Threonine. L-Threonine <=> Glycine + Acetaldehyde (R00751, EC 4.1.2.48). Catalysed by threonine aldolase: SSU98_0772.
* Ammonia <=> Carbamoyl phosphate. ATP + Ammonia + HCO3- <=> ADP + Carbamoyl phosphate + H2O (R00150, EC 2.7.2.2). Catalysed by carbamate kinase: SSU98_0626.
* Acetyl phosphate <=> Acetate. Acetyl phosphate + H2O <=> Acetate + Orthophosphate (R00317, EC 3.6.1.7). Catalysed by acylphosphatase: SSU98_1726.
* Pyruvate <=> Acetyl-CoA. Pyruvate + CoA + NAD+ <=> Acetyl-CoA + CO2 + NADH + H+ (R00209, EC 1.2.1.104). Catalysed by pyruvate dehydrogenase E1 component subunit alpha: SSU98_1840; pyruvate dehydrogenase E1 component subunit beta: SSU98_1839; dihydrolipoyl dehydrogenase: SSU98_1837; pyruvate dehydrogenase E2 component (dihydrolipoyllysine-residue acetyltransferase): SSU98_1838.
* Pyruvate <=> Acetyl-CoA. Acetyl-CoA + Formate <=> CoA + Pyruvate (R00212, EC 2.3.1.54). Catalysed by formate C-acetyltransferase: SSU98_0201.
* Pyruvate <=> (S)-Lactate. (S)-Lactate + NAD+ <=> Pyruvate + NADH + H+ (R00703, EC 1.1.1.27). Catalysed by L-lactate dehydrogenase: SSU98_1087.
* Pyruvate <=> L-Cysteine. L-Cysteine + H2O <=> Hydrogen sulfide + Pyruvate + Ammonia (R00782, EC 4.4.1.13). Catalysed by cysteine-S-conjugate beta-lyase: SSU98_1570.
* L-Cystine <=> Thiocysteine. L-Cystine + H2O <=> Pyruvate + Ammonia + Thiocysteine (R02408, EC 4.4.1.13). Catalysed by cysteine-S-conjugate beta-lyase: SSU98_1570.
* D-Alanine <=> D-Alanyl-D-alanine. ATP + 2 D-Alanine <=> ADP + Orthophosphate + D-Alanyl-D-alanine (R01150, EC 6.3.2.4). Catalysed by D-alanine-D-alanine ligase: SSU98_1367.
* D-Alanine <=> O-D-Alanyl-poly(ribitol phosphate). ATP + D-Alanine + Poly(ribitol phosphate) <=> AMP + Diphosphate + O-D-Alanyl-poly(ribitol phosphate) (R02718, EC 6.1.1.13). Catalysed by D-alanine--poly(phosphoribitol) ligase subunit 1: SSU98_0638; D-alanine--poly(phosphoribitol) ligase subunit 2: SSU98_0640.
* L-Cysteine + [Enzyme]-cysteine <=> [Enzyme]-S-sulfanylcysteine. [Enzyme]-cysteine + L-Cysteine <=> [Enzyme]-S-sulfanylcysteine + L-Alanine (R07460, EC 2.8.1.7). Catalysed by cysteine desulfurase: SSU98_0775, SSU98_1079.
* Phosphoenolpyruvate <=> Pyruvate. Nucleoside triphosphate + Pyruvate <=> NDP + Phosphoenolpyruvate (R02320, EC 2.7.1.40). Catalysed by pyruvate kinase: SSU98_0542, SSU98_0543.
* 2-Oxoglutarate <=> Succinyl-CoA. 2-Oxoglutarate + CoA + NAD+ <=> Succinyl-CoA + CO2 + NADH + H+ (R08549, EC 1.2.1.105). Catalysed by dihydrolipoyl dehydrogenase: SSU98_1837.
* 2-Phenylacetamide <=> Phenylacetic acid. 2-Phenylacetamide + H2O <=> Phenylacetic acid + Ammonia (R02540, EC 3.5.1.4). Catalysed by amidase: SSU98_0300.
* Mandelonitrile <=> Prunasin. Prunasin + H2O <=> Mandelonitrile + D-Glucose (R02558, EC 3.2.1.21). Catalysed by beta-glucosidase: SSU98_2147, SSU98_2149; beta-glucosidase: SSU98_2082.
* Prunasin <=> Amygdalin. Prunasin + D-Glucose <=> Amygdalin + H2O (R02985, EC 3.2.1.21). Catalysed by beta-glucosidase: SSU98_2147, SSU98_2149; beta-glucosidase: SSU98_2082.
* Quercetin <=> Isoquercitrin. Isoquercitrin + H2O <=> Quercetin + beta-D-Glucose (R13065, EC 3.2.1.21). Catalysed by beta-glucosidase: SSU98_2147, SSU98_2149; beta-glucosidase: SSU98_2082.
* GTP <=> Guanosine 3'-diphosphate 5'-triphosphate. ATP + GTP <=> AMP + Guanosine 3'-diphosphate 5'-triphosphate (R00429, EC 2.7.6.5). Catalysed by GTP diphosphokinase / guanosine-3',5'-bis(diphosphate) 3'-diphosphatase: SSU98_2097; GTP pyrophosphokinase: SSU98_1075.
* Guanosine 3',5'-bis(diphosphate) <=> GDP. Guanosine 3',5'-bis(diphosphate) + H2O <=> GDP + Diphosphate (R00336, EC 3.1.7.2). Catalysed by GTP diphosphokinase / guanosine-3',5'-bis(diphosphate) 3'-diphosphatase: SSU98_2097.
* GDP <=> GTP. GTP + Pyruvate <=> GDP + Phosphoenolpyruvate (R00430, EC 2.7.1.40). Catalysed by pyruvate kinase: SSU98_0542, SSU98_0543.
* Guanine <=> GMP. GMP + Diphosphate <=> Guanine + 5-Phospho-alpha-D-ribose 1-diphosphate (R01229, EC 2.4.2.8). Catalysed by hypoxanthine phosphoribosyltransferase: SSU98_0017.
* Xanthine <=> Xanthosine 5'-phosphate. Xanthosine 5'-phosphate + Diphosphate <=> Xanthine + 5-Phospho-alpha-D-ribose 1-diphosphate (R02142, EC 2.4.2.8). Catalysed by hypoxanthine phosphoribosyltransferase: SSU98_0017.
* Xanthosine 5'-phosphate <=> Xanthosine. Xanthosine 5'-phosphate + H2O <=> Xanthosine + Orthophosphate (R02719, EC 3.1.3.5). Catalysed by 5'-nucleotidase / UDP-sugar diphosphatase: SSU98_2122.
* Xanthosine <=> Xanthine. Xanthosine + Orthophosphate <=> Xanthine + alpha-D-Ribose 1-phosphate (R02297, EC 2.4.2.1). Catalysed by purine-nucleoside phosphorylase: SSU98_1454; purine-nucleoside phosphorylase: SSU98_1453.
* dGTP <=> dGMP. dGTP + H2O <=> dGMP + Diphosphate (R01855, EC 3.6.1.-). Catalysed by XTP/dITP diphosphohydrolase: SSU98_1717.
* dGTP <=> Deoxyguanosine. dGTP + H2O <=> Deoxyguanosine + Triphosphate (R01856, EC 3.1.5.1). Catalysed by dGTPase: SSU98_0348.
* Deoxyguanosine <=> dGMP. dGMP + H2O <=> Deoxyguanosine + Orthophosphate (R01968, EC 3.1.3.5). Catalysed by 5'-nucleotidase / UDP-sugar diphosphatase: SSU98_2122.
* Deoxyguanosine <=> Guanine. Deoxyguanosine + Orthophosphate <=> Guanine + 2-Deoxy-D-ribose 1-phosphate (R01969, EC 2.4.2.1). Catalysed by purine-nucleoside phosphorylase: SSU98_1454; purine-nucleoside phosphorylase: SSU98_1453.
* GTP <=> dGTP. GTP + Formate <=> dGTP + CO2 + H2O (R11633, EC 1.1.98.6). Catalysed by ribonucleoside-triphosphate reductase (formate): SSU98_2124.
* Dihydrofolate <=> Folate. Dihydrofolate + NAD+ <=> Folate + NADH + H+ (R02235, EC 1.5.1.3). Catalysed by dihydrofolate reductase: SSU98_0835.
* Folate <=> Tetrahydrofolate. Tetrahydrofolate + 2 NAD+ <=> Folate + 2 NADH + 2 H+ (R00937, EC 1.5.1.3). Catalysed by dihydrofolate reductase: SSU98_0835.
* Tetrahydrofolate <=> 10-Formyltetrahydrofolate. L-Methionyl-tRNA + 10-Formyltetrahydrofolate <=> Tetrahydrofolate + N-Formylmethionyl-tRNA (R03940, EC 2.1.2.9). Catalysed by methionyl-tRNA formyltransferase: SSU98_0412.
* Tetrahydrofolate <=> 5,10-Methenyltetrahydrofolate. 5'-Phosphoribosylglycinamide + 5,10-Methenyltetrahydrofolate + H2O <=> 5'-Phosphoribosyl-N-formylglycinamide + Tetrahydrofolate (R04326, EC 2.1.2.2). Catalysed by phosphoribosylglycinamide formyltransferase 1: SSU98_0033.
* Folate <=> Tetrahydrofolate. Tetrahydrofolate + 2 NADP+ <=> Folate + 2 NADPH + 2 H+ (R00940, EC 1.5.1.3). Catalysed by dihydrofolate reductase: SSU98_0835.
* Dihydrofolate <=> Folate. Dihydrofolate + NADP+ <=> Folate + NADPH + H+ (R02236, EC 1.5.1.3). Catalysed by dihydrofolate reductase: SSU98_0835.
* L-Methionine <=> Methanethiol. O-Acetyl-L-homoserine + Methanethiol <=> L-Methionine + Acetate (R00651, EC 2.5.1.49). Catalysed by O-acetylhomoserine (thiol)-lyase: SSU98_1044.
* P1,P4-Bis(5'-adenosyl)tetraphosphate <=> ADP. P1,P4-Bis(5'-adenosyl)tetraphosphate + H2O <=> 2 ADP (R00125, EC 3.6.1.41). Catalysed by bis(5'-nucleosyl)-tetraphosphatase (symmetrical): SSU98_0361.
* Adenosine <=> Adenine. Adenosine + Orthophosphate <=> Adenine + alpha-D-Ribose 1-phosphate (R01561, EC 2.4.2.1). Catalysed by purine-nucleoside phosphorylase: SSU98_1454; purine-nucleoside phosphorylase: SSU98_1453.
* AMP <=> Adenine. AMP + Diphosphate <=> Adenine + 5-Phospho-alpha-D-ribose 1-diphosphate (R00190, EC 2.4.2.7). Catalysed by adenine phosphoribosyltransferase: SSU98_0965, SSU98_1323.
* dATP <=> dADP. dATP + Pyruvate <=> dADP + Phosphoenolpyruvate (R01138, EC 2.7.1.40). Catalysed by pyruvate kinase: SSU98_0542, SSU98_0543.
* dADP <=> dAMP. ATP + dAMP <=> ADP + dADP (R01547, EC 2.7.4.3). Catalysed by adenylate kinase: SSU98_0093.
* dAMP <=> Deoxyadenosine. dAMP + H2O <=> Deoxyadenosine + Orthophosphate (R02088, EC 3.1.3.5). Catalysed by 5'-nucleotidase / UDP-sugar diphosphatase: SSU98_2122.
* Deoxyadenosine <=> Deoxyinosine. Deoxyadenosine + H2O <=> Deoxyinosine + Ammonia (R02556, EC 3.5.4.4). Catalysed by adenosine deaminase: SSU98_0531, SSU98_0532.
* Deoxyadenosine <=> Adenine. Deoxyadenosine + Orthophosphate <=> Adenine + 2-Deoxy-D-ribose 1-phosphate (R02557, EC 2.4.2.1). Catalysed by purine-nucleoside phosphorylase: SSU98_1454; purine-nucleoside phosphorylase: SSU98_1453.
* ATP <=> dATP. ATP + Formate <=> dATP + CO2 + H2O (R11634, EC 1.1.98.6). Catalysed by ribonucleoside-triphosphate reductase (formate): SSU98_2124.
* L-Methionine <=> L-Methionine S-oxide. L-Methionine + Thioredoxin disulfide + H2O <=> L-Methionine S-oxide + Thioredoxin (R02025, EC 1.8.4.14). Catalysed by L-methionine (R)-S-oxide reductase: SSU98_1639.
* 1-(5'-Phosphoribosyl)-5-amino-4-imidazolecarboxamide <=> 5-Amino-4-imidazolecarboxyamide. 1-(5'-Phosphoribosyl)-5-amino-4-imidazolecarboxamide + Diphosphate <=> 5-Amino-4-imidazolecarboxyamide + 5-Phospho-alpha-D-ribose 1-diphosphate (R04378, EC 2.4.2.7). Catalysed by adenine phosphoribosyltransferase: SSU98_0965, SSU98_1323.
* Hypoxanthine <=> Deoxyinosine. Deoxyinosine + Orthophosphate <=> Hypoxanthine + 2-Deoxy-D-ribose 1-phosphate (R02748, EC 2.4.2.1). Catalysed by purine-nucleoside phosphorylase: SSU98_1454; purine-nucleoside phosphorylase: SSU98_1453.
* IMP <=> Hypoxanthine. IMP + Diphosphate <=> Hypoxanthine + 5-Phospho-alpha-D-ribose 1-diphosphate (R01132, EC 2.4.2.8). Catalysed by hypoxanthine phosphoribosyltransferase: SSU98_0017.
* IMP <=> GMP. IMP + Ammonia + NADP+ <=> GMP + NADPH + H+ (R01134, EC 1.7.1.7). Catalysed by GMP reductase: SSU98_0815.
* Dimethylallyl diphosphate <=> tRNA containing 6-isopentenyladenosine. Dimethylallyl diphosphate + tRNA adenine <=> Diphosphate + tRNA containing 6-isopentenyladenosine (R01122, EC 2.5.1.75). Catalysed by tRNA dimethylallyltransferase: SSU98_1333.
* 3-Methyl-2-oxobutanoic acid <=> L-Valine. L-Valine + Pyruvate <=> 3-Methyl-2-oxobutanoic acid + L-Alanine (R01215, EC 2.6.1.66). Catalysed by alanine-synthesizing transaminase: SSU98_0340.
* 2-Oxobutanoate <=> Propanoyl-CoA. 2-Oxobutanoate + CoA <=> Propanoyl-CoA + Formate (R06987, EC 2.3.1.54). Catalysed by formate C-acetyltransferase: SSU98_0201.
* D-Fructose <=> D-Fructose 6-phosphate. ATP + D-Fructose <=> ADP + D-Fructose 6-phosphate (R00760, EC 2.7.1.4). Catalysed by fructokinase: SSU98_1820.
* D-Fructose 1-phosphate <=> Glycerone phosphate. D-Fructose 1-phosphate <=> Glycerone phosphate + D-Glyceraldehyde (R02568, EC 4.1.2.13). Catalysed by fructose-bisphosphate aldolase, class II: SSU98_0330.
* D-Fructose 1-phosphate <=> D-Fructose 1,6-bisphosphate. ATP + D-Fructose 1-phosphate <=> ADP + D-Fructose 1,6-bisphosphate (R13203, EC 2.7.1.56). Catalysed by 1-phosphofructokinase: SSU98_0824.
* D-Mannose <=> D-Mannose 6-phosphate. Protein N(pi)-phospho-L-histidine + D-Mannose <=> Protein histidine + D-Mannose 6-phosphate (R02630, EC 2.7.1.191). Catalysed by mannose PTS system EIIA component: SSU98_0442; mannose PTS system EIIAB component: SSU98_0438, SSU98_1788; mannose PTS system EIIC component: SSU98_1789.
* D-Fructose <=> D-Fructose 1-phosphate. Protein N(pi)-phospho-L-histidine + D-Fructose <=> Protein histidine + D-Fructose 1-phosphate (R03232, EC 2.7.1.202). Catalysed by fructose PTS system EIIBC or EIIC component: SSU98_0825.
* alpha-D-Glucose <=> beta-D-Glucose (R01602, EC 5.1.3.3). Catalysed by aldose 1-epimerase: SSU98_0443.
* beta-D-Glucose <=> beta-D-Glucose 6-phosphate. ATP + beta-D-Glucose <=> ADP + beta-D-Glucose 6-phosphate (R01600, EC 2.7.1.2). Catalysed by glucokinase: SSU98_0832.
* alpha-D-Glucose 6-phosphate <=> alpha-D-Glucose. Protein N(pi)-phospho-L-histidine + D-Glucose <=> Protein histidine + alpha-D-Glucose 6-phosphate (R02738, EC 2.7.1.199). Catalysed by glucose PTS system EIICB or EIICBA component: SSU98_1414.
* CMP <=> Cytidine. CMP + H2O <=> Cytidine + Orthophosphate (R00511, EC 3.1.3.5). Catalysed by 5'-nucleotidase / UDP-sugar diphosphatase: SSU98_2122.
* Cytidine <=> Uridine. Cytidine + H2O <=> Uridine + Ammonia (R01878, EC 3.5.4.5). Catalysed by cytidine deaminase: SSU98_1095.
* Cytidine <=> Cytosine. Cytidine + Orthophosphate <=> Cytosine + alpha-D-Ribose 1-phosphate (R02296, EC 2.4.2.2). Catalysed by pyrimidine-nucleoside phosphorylase: SSU98_1097.
* CMP <=> Cytidine. ATP + Cytidine <=> ADP + CMP (R00513, EC 2.7.1.48). Catalysed by uridine kinase: SSU98_1642.
* CMP <=> Cytidine. UTP + Cytidine <=> UDP + CMP (R00516). Catalysed by uridine kinase: SSU98_1642.
* CMP <=> Cytidine. GTP + Cytidine <=> GDP + CMP (R00517, EC 2.7.1.48). Catalysed by uridine kinase: SSU98_1642.
* CMP <=> Cytidine. dATP + Cytidine <=> dADP + CMP (R01548). Catalysed by uridine kinase: SSU98_1642.
* CMP <=> Cytidine. dGTP + Cytidine <=> dGDP + CMP (R02091). Catalysed by uridine kinase: SSU98_1642.
* CMP <=> Cytidine. dCTP + Cytidine <=> dCDP + CMP (R02371). Catalysed by uridine kinase: SSU98_1642.
* CMP <=> Cytidine. dUTP + Cytidine <=> dUDP + CMP (R02372). Catalysed by uridine kinase: SSU98_1642.
* CDP <=> CMP. ATP + CMP <=> ADP + CDP (R00512, EC 2.7.4.25). Catalysed by CMP/dCMP kinase: SSU98_1285.
* dUDP <=> dUMP. ATP + dUMP <=> ADP + dUDP (R02098, EC 2.7.4.9). Catalysed by dTMP kinase: SSU98_0660, SSU98_0661.
* dUMP <=> dCMP. dCMP + H2O <=> dUMP + Ammonia (R01663, EC 3.5.4.12). Catalysed by dCMP deaminase: SSU98_1633.
* dUTP <=> UTP. UTP + Formate <=> dUTP + CO2 + H2O (R11635, EC 1.1.98.6). Catalysed by ribonucleoside-triphosphate reductase (formate): SSU98_2124.
* CTP <=> dCTP. CTP + Formate <=> dCTP + CO2 + H2O (R11636, EC 1.1.98.6). Catalysed by ribonucleoside-triphosphate reductase (formate): SSU98_2124.
* L-Serine <=> Dehydroalanine. L-Serine <=> Dehydroalanine + H2O (R00590, EC 4.3.1.17). Catalysed by L-serine dehydratase: SSU98_2169, SSU98_2170.
* L-Serine <=> 5,10-Methylenetetrahydromethanopterin. L-Serine + 5,6,7,8-Tetrahydromethanopterin <=> 5,10-Methylenetetrahydromethanopterin + Glycine + H2O (R09099, EC 2.1.2.1). Catalysed by glycine hydroxymethyltransferase: SSU98_0850.
* Chitobiose <=> N-Acetyl-D-glucosamine. Chitobiose + H2O <=> 2 N-Acetyl-D-glucosamine (R00022, EC 3.2.1.52). Catalysed by beta-N-acetylhexosaminidase: SSU98_1169, SSU98_1170; hexosaminidase: SSU98_0629, SSU98_0630, SSU98_1921.
* Hydroxyproline <=> L-1-Pyrroline-3-hydroxy-5-carboxylate. Hydroxyproline + NAD+ <=> L-1-Pyrroline-3-hydroxy-5-carboxylate + NADH + H+ (R03291, EC 1.5.1.2). Catalysed by pyrroline-5-carboxylate reductase: SSU98_0560.
* Hydroxyproline <=> L-1-Pyrroline-3-hydroxy-5-carboxylate. Hydroxyproline + NADP+ <=> L-1-Pyrroline-3-hydroxy-5-carboxylate + NADPH + H+ (R03293, EC 1.5.1.2). Catalysed by pyrroline-5-carboxylate reductase: SSU98_0560.
* alpha-D-Ribose 1-phosphate <=> D-Ribose 5-phosphate (R01057, EC 5.4.2.2, 5.4.2.7). Catalysed by phosphoglucomutase: SSU98_0687; phosphopentomutase: SSU98_1456, SSU98_1457.
* UMP <=> Uridine. UMP + H2O <=> Uridine + Orthophosphate (R00963, EC 3.1.3.5). Catalysed by 5'-nucleotidase / UDP-sugar diphosphatase: SSU98_2122.
* UMP <=> Uracil. UMP + Diphosphate <=> Uracil + 5-Phospho-alpha-D-ribose 1-diphosphate (R00966, EC 2.4.2.9). Catalysed by uracil phosphoribosyltransferase: SSU98_1561; pyrimidine operon attenuation protein / uracil phosphoribosyltransferase: SSU98_0790.
* UMP <=> Uridine. UTP + Uridine <=> UDP + UMP (R00967). Catalysed by uridine kinase: SSU98_1642.
* UMP <=> Uridine. GTP + Uridine <=> GDP + UMP (R00968, EC 2.7.1.48). Catalysed by uridine kinase: SSU98_1642.
* UMP <=> Uridine. ITP + Uridine <=> IDP + UMP (R00970). Catalysed by uridine kinase: SSU98_1642.
* UMP <=> Uridine. dGTP + Uridine <=> dGDP + UMP (R01880). Catalysed by uridine kinase: SSU98_1642.
* UMP <=> Uridine. dTTP + Uridine <=> dTDP + UMP (R02097). Catalysed by uridine kinase: SSU98_1642.
* UMP <=> Uridine. dCTP + Uridine <=> dCDP + UMP (R02327). Catalysed by uridine kinase: SSU98_1642.
* UMP <=> Uridine. dUTP + Uridine <=> dUDP + UMP (R02332). Catalysed by uridine kinase: SSU98_1642.
* Thiamin diphosphate <=> Thiamin monophosphate. Thiamin diphosphate + H2O <=> Thiamin monophosphate + Orthophosphate (R00615, EC 3.6.1.-). Catalysed by ribosome biogenesis GTPase / thiamine phosphate phosphatase: SSU98_1999.
* Thiamin diphosphate <=> Thiamin triphosphate. Thiamin diphosphate + ADP <=> Thiamin triphosphate + AMP (R11319, EC 2.7.4.3). Catalysed by adenylate kinase: SSU98_0093.
* Inositol 1-phosphate <=> myo-Inositol. Inositol 1-phosphate + H2O <=> myo-Inositol + Orthophosphate (R01185, EC 3.1.3.25). Catalysed by myo-inositol-1(or 4)-monophosphatase: SSU98_1119.
* Menaquinone <=> Menaquinol. Menaquinone + H+ + NADH <=> Menaquinol + NAD+ (R02964, EC 1.6.5.2). Catalysed by NAD(P)H dehydrogenase (quinone): SSU98_1631.
* L-Homocysteine <=> L-Methionine. S-Methyl-L-methionine + L-Homocysteine <=> 2 L-Methionine (R11063, EC 2.1.1.10). Catalysed by homocysteine S-methyltransferase: SSU98_2025.
* UDP-N-acetylmuramoyl-L-alanyl-gamma-D-glutamyl-meso-2,6-diaminopimelate <=> UDP-N-acetylmuramoyl-L-alanyl-D-glutamyl-6-carboxy-L-lysyl-D-alanyl-D-alanine. ATP + UDP-N-acetylmuramoyl-L-alanyl-gamma-D-glutamyl-meso-2,6-diaminopimelate + D-Alanyl-D-alanine <=> ADP + Orthophosphate + UDP-N-acetylmuramoyl-L-alanyl-D-glutamyl-6-carboxy-L-lysyl-D-alanyl-D-alanine (R04617, EC 6.3.2.10). Catalysed by UDP-N-acetylmuramoyl-tripeptide--D-alanyl-D-alanine ligase: SSU98_1365.
* UDP-N-acetylmuramoyl-L-alanyl-D-glutamyl-6-carboxy-L-lysyl-D-alanyl-D-alanine <=> Undecaprenyl-diphospho-N-acetylmuramoyl-L-alanyl-D-glutamyl-meso-2,6-diaminopimeloyl-D-alanyl-D-alanine. UDP-N-acetylmuramoyl-L-alanyl-D-glutamyl-6-carboxy-L-lysyl-D-alanyl-D-alanine + di-trans,poly-cis-Undecaprenyl phosphate <=> UMP + Undecaprenyl-diphospho-N-acetylmuramoyl-L-alanyl-D-glutamyl-meso-2,6-diaminopimeloyl-D-alanyl-D-alanine (R05630, EC 2.7.8.13). Catalysed by phospho-N-acetylmuramoyl-pentapeptide-transferase: SSU98_1752.
* Undecaprenyl-diphospho-N-acetylmuramoyl-L-alanyl-D-glutamyl-meso-2,6-diaminopimeloyl-D-alanyl-D-alanine <=> Undecaprenyl-diphospho-N-acetylmuramoyl-(N-acetylglucosamine)-L-alanyl-D-glutamyl-meso-2,6-diaminopimeloyl-D-alanyl-D-alanine. Undecaprenyl-diphospho-N-acetylmuramoyl-L-alanyl-D-glutamyl-meso-2,6-diaminopimeloyl-D-alanyl-D-alanine + UDP-N-acetyl-alpha-D-glucosamine <=> Undecaprenyl-diphospho-N-acetylmuramoyl-(N-acetylglucosamine)-L-alanyl-D-glutamyl-meso-2,6-diaminopimeloyl-D-alanyl-D-alanine + UDP (R05032, EC 2.4.1.227). Catalysed by UDP-N-acetylglucosamine--N-acetylmuramyl-(pentapeptide) pyrophosphoryl-undecaprenol N-acetylglucosamine transferase: SSU98_0470.
* Sucrose <=> D-Glucose + D-Fructose. Sucrose + H2O <=> D-Fructose + D-Glucose (R00801, EC 3.2.1.26). Catalysed by beta-fructofuranosidase: SSU98_1352, SSU98_1822.
* Sucrose <=> D-Glucose 1-phosphate. Sucrose + Orthophosphate <=> D-Fructose + D-Glucose 1-phosphate (R00803, EC 2.4.1.7). Catalysed by sucrose phosphorylase: SSU98_1563.
* alpha,alpha'-Trehalose 6-phosphate <=> D-Glucose. H2O + alpha,alpha'-Trehalose 6-phosphate <=> D-Glucose + D-Glucose 6-phosphate (R00837, EC 3.2.1.93). Catalysed by trehalose-6-phosphate hydrolase: SSU98_0227.
* Cellobiose <=> D-Glucose. Cellobiose + H2O <=> 2 D-Glucose (R00306, EC 3.2.1.21). Catalysed by beta-glucosidase: SSU98_2147, SSU98_2149; beta-glucosidase: SSU98_2082.
* Cellodextrin <=> Cellobiose. Cellodextrin + (n-2) H2O <=> (n-2) D-Glucose + Cellobiose (R02887, EC 3.2.1.21). Catalysed by beta-glucosidase: SSU98_2147, SSU98_2149; beta-glucosidase: SSU98_2082.
* beta-D-Glucoside <=> D-Glucose. beta-D-Glucoside + H2O <=> D-Glucose + ROH (R03527, EC 3.2.1.21). Catalysed by beta-glucosidase: SSU98_2147, SSU98_2149; beta-glucosidase: SSU98_2082.
* O-Succinyl-L-homoserine <=> 2-Oxobutanoate. O-Succinyl-L-homoserine + H2O <=> 2-Oxobutanoate + Succinate + Ammonia (R00999, EC 2.5.1.48). Catalysed by cystathionine gamma-synthase: SSU98_1571.
* O-Succinyl-L-homoserine <=> L-Homocysteine. O-Succinyl-L-homoserine + Hydrogen sulfide <=> L-Homocysteine + Succinate (R01288, EC 2.5.1.48). Catalysed by cystathionine gamma-synthase: SSU98_1571.
* (Indol-3-yl)acetamide <=> Indole-3-acetate. (Indol-3-yl)acetamide + H2O <=> Indole-3-acetate + Ammonia (R03096, EC 3.5.1.4). Catalysed by amidase: SSU98_0300.
* Nicotinate D-ribonucleotide <=> Nicotinate. Nicotinate D-ribonucleotide + Diphosphate + ADP + Orthophosphate <=> Nicotinate + 5-Phospho-alpha-D-ribose 1-diphosphate + ATP + H2O + H+ (R01724, EC 6.3.4.21). Catalysed by nicotinate phosphoribosyltransferase: SSU98_1683.
* Nicotinate D-ribonucleotide <=> Nicotinate D-ribonucleoside. Nicotinate D-ribonucleotide + H2O <=> Nicotinate D-ribonucleoside + Orthophosphate (R03346, EC 3.1.3.5). Catalysed by 5'-nucleotidase / UDP-sugar diphosphatase: SSU98_2122.
* Nicotinate D-ribonucleoside <=> Nicotinate. Nicotinate D-ribonucleoside + Orthophosphate <=> Nicotinate + alpha-D-Ribose 1-phosphate + H+ (R02295, EC 2.4.2.1). Catalysed by purine-nucleoside phosphorylase: SSU98_1454; purine-nucleoside phosphorylase: SSU98_1453.
* NAD+ <=> NADP+. ATP + NAD+ <=> ADP + NADP+ (R00104, EC 2.7.1.23). Catalysed by NAD+ kinase: SSU98_1074.
* dGDP <=> dGTP. dGTP + Pyruvate <=> dGDP + Phosphoenolpyruvate (R01858, EC 2.7.1.40). Catalysed by pyruvate kinase: SSU98_0542, SSU98_0543.
* dGDP <=> dGMP. ATP + dGMP <=> ADP + dGDP (R02090, EC 2.7.4.8). Catalysed by guanylate kinase: SSU98_0409.
* dCDP <=> dCMP. ATP + dCMP <=> ADP + dCDP (R01665, EC 2.7.4.25). Catalysed by CMP/dCMP kinase: SSU98_1285.
* L-Alanine <=> D-Alanine (R00401, EC 5.1.1.1). Catalysed by alanine racemase: SSU98_1816.
* L-Citrulline <=> L-Arginine. L-Arginine + H2O <=> L-Citrulline + Ammonia (R00552, EC 3.5.3.6). Catalysed by arginine deiminase: SSU98_0623.
* 4-Guanidinobutanamide <=> 4-Guanidinobutanoate. 4-Guanidinobutanamide + H2O <=> 4-Guanidinobutanoate + Ammonia (R03180, EC 3.5.1.4). Catalysed by amidase: SSU98_0300.
* Pyridoxamine phosphate <=> Pyridoxamine. ATP + Pyridoxamine <=> ADP + Pyridoxamine phosphate (R02493, EC 2.7.1.35). Catalysed by pyridoxine kinase: SSU98_0308, SSU98_1590.
* O-Phospho-L-serine <=> L-Cysteine. O-Phospho-L-serine + Hydrogen sulfide <=> L-Cysteine + Orthophosphate (R07274, EC 2.5.1.47). Catalysed by cysteine synthase: SSU98_0422.
* Thymine <=> Thymidine. Thymidine + Orthophosphate <=> Thymine + 2-Deoxy-D-ribose 1-phosphate (R01570, EC 2.4.2.2). Catalysed by pyrimidine-nucleoside phosphorylase: SSU98_1097.
* Thymidine <=> dTMP. ATP + Thymidine <=> ADP + dTMP (R01567, EC 2.7.1.21). Catalysed by thymidine kinase: SSU98_0845.
* Thymidine <=> dTMP. dTMP + H2O <=> Thymidine + Orthophosphate (R01569, EC 3.1.3.5). Catalysed by 5'-nucleotidase / UDP-sugar diphosphatase: SSU98_2122.
* Biotin <=> Biotinyl-5'-AMP. ATP + Biotin <=> Diphosphate + Biotinyl-5'-AMP (R01074, EC 6.3.4.15). Catalysed by BirA family transcriptional regulator, biotin operon repressor / biotin---[acetyl-CoA-carboxylase] ligase: SSU98_1636.
